# Cardiolipin Biosynthesis CL(8:0/19:0/19:0/i-20:0) (SMP0245232)

Organism: Homo sapiens
Category: Metabolite Pathway / Metabolic

## Reactions among these elements
1. Dihydroxyacetone phosphate + NADH => Glycerol 3-phosphate + NAD; catalysed by Glycerol-3-phosphate dehydrogenase [NAD(+)], cytoplasmic (GPD1)
2. Octanoyl-CoA + Glycerol 3-phosphate => Coenzyme A + LysoPA(8:0/0:0); catalysed by Glycerol-3-phosphate acyltransferase (GPAM)
3. LysoPA(8:0/0:0) + Nonadecanoyl-CoA => Coenzyme A + PA(8:0/19:0); catalysed by 1-Acyl-sn-glycerol-3-phosphate acyltransferase epsilon

## Proteins
Glycerol-3-phosphate dehydrogenase [NAD(+)], cytoplasmic (GPD1, P21695); 1-Acyl-sn-glycerol-3-phosphate acyltransferase epsilon (AGPAT5, Q9NUQ2); Phosphatidate cytidylyltransferase 2 (CDS2, O95674); CDP-diacylglycerol--glycerol-3-phosphate 3-phosphatidyltransferase, mitochondrial (PGS1, Q32NB8); Phosphatidylglycerophosphatase and protein-tyrosine phosphatase 1 (PTPMT1, Q8WUK0); Cardiolipin synthase (CRLS1, Q9UJA2); Glycerol-3-phosphate acyltransferase

## Genes in the diagram
GPAM

## Metabolites
Coenzyme A; Cytidine monophosphate; Cytidine triphosphate; Dihydroxyacetone phosphate; Glycerol 3-phosphate; Hydrogen Ion; LysoPA(8:0/0:0); NAD; NADH; Nonadecanoyl-CoA; Octanoyl-CoA; PA(8:0/19:0); PG(16:0/16:0); Phosphate; Pyrophosphate; Water

## Summary
Cardiolipin (CL) is an important component of the inner mitochondrial membrane where it constitutes about 20% of the total lipid composition. It is essential for the optimal function of numerous enzymes that are involved in mitochondrial energy metabolism (Wikipedia). Cardiolipin biosynthesis occurs mainly in the mitochondria, but there also exists an alternative synthesis route for CDP-diacylglycerol that takes place in the endoplasmic reticulum. This second route may supplement this pathway. All membrane-localized enzymes are coloured dark green in the image. First, dihydroxyacetone phosphate (or glycerone phosphate) from glycolysis is used by the cytosolic enzyme glycerol-3-phosphate dehydrogenase [NAD(+)] to synthesize sn-glycerol 3-phosphate. Second, the mitochondrial outer membrane enzyme glycerol-3-phosphate acyltransferase esterifies an acyl-group to the sn-1 position of sn-glycerol 3-phosphate to form 1-acyl-sn-glycerol 3-phosphate (lysophosphatidic acid or LPA). Third, the enzyme 1-acyl-sn-glycerol-3-phosphate acyltransferase converts LPA into phosphatidic acid (PA or 1,2-diacyl-sn-glycerol 3-phosphate) by esterifying an acyl-group to the sn-2 position of the glycerol backbone. PA is then transferred to the inner mitochondrial membrane to continue cardiolipin synthesis. Fourth, magnesium-dependent phosphatidate cytidylyltransferase catalyzes the conversion of PA into CDP-diacylglycerol. Fifth, CDP-diacylglycerol--glycerol-3-phosphate 3-phosphatidyltransferase synthesizes phosphatidylglycerophosphate (PGP). Sixth, phosphatidylglycerophosphatase and protein-tyrosine phosphatase dephosphorylates PGP to form phosphatidylglycerol (PG). Last, cardiolipin synthase catalyzes the synthesis of cardiolipin by transferring a phosphatidyl group from a second CDP-diacylglycerol to PG. It requires a divalent metal cation cofactor.

## References
PMID 16678169, PMID 21173190, PMID 22409430, PMID 18238778, PMID 16460752, PMID 24549054, PMID 7772607, PMID 14702039, PMID 17974005